Path2Models BMID000000140693: Carbon fixation pathways in prokaryotes
Organism: Roseiflexus sp. (strain RS-1)
42 reactions and 83 genes.
The model assigns no subsystems; reactions are grouped by the KEGG pathway of their KEGG reaction, so a group may be only a fragment of its pathway. Arrows are two-way because the pipeline did not curate directions.

reaction | equation | compartment | EC | gene rule | PMID
Succinate:CoA ligase (ADP-forming) | ADP + phosphate + succinyl-CoA(5-) <-> CoA + succinate(2-) + ATP | intracellular | 6.2.1.4, 6.2.1.5 | RoseRS_3250 or RoseRS_3930 or RoseRS_4175 or RoseRS_4176 | -
Succinate:(acceptor) oxidoreductase | H(+) + succinate(2-) + FAD <-> H(+) + FADH2 + fumarate(2-) | intracellular | 1.3.5.1, 1.3.99.1 | RoseRS_2398 or RoseRS_2399 or RoseRS_2400 | -
(S)-malate hydro-lyase (fumarate-forming) | H2O + fumarate(2-) <-> (S)-malate | intracellular | 4.2.1.2 | MetaCyc_GH5Z_3385_MONOMER | -
(S)-malate:NAD+ oxidoreductase | H(+) + NADH(2-) + oxaloacetate <-> NAD(+) + (S)-malate | intracellular | 1.1.1.299, 1.1.1.37, 1.1.1.38 | RoseRS_0253 or MetaCyc_GH5Z_703_MONOMER | -
succinyl-CoA:malate CoA-transferase | succinyl-CoA(5-) + (S)-malate <-> (S)-malyl-CoA + succinate(2-) | intracellular | 2.8.3.- | RoseRS_4175 or RoseRS_4176 or RoseRS_3250 or RoseRS_3930 | -
(3S)-3-carboxy-3-hydroxypropanoyl-CoA glyoxylate-lyase (acetyl-CoA-forming) | acetyl-CoA(4-) + glyoxylate <-> (S)-malyl-CoA | intracellular | 4.1.3.24 | RoseRS_4173 or MetaCyc_GH5Z_4225_MONOMER | -
(S)-3-Hydroxybutanoyl-CoA:NAD+ oxidoreductase | H(+) + NADH(2-) + acetoacetyl-CoA(4-) <-> (S)-3-hydroxybutanoyl-CoA(4-) + NAD(+) | intracellular | 1.1.1.157, 1.1.1.211, 1.1.1.35 | RoseRS_2970 | -
(S)-3-Hydroxybutanoyl-CoA hydro-lyase | H2O + crotonoyl-CoA(4-) <-> (S)-3-hydroxybutanoyl-CoA(4-) | intracellular | 4.2.1.-, 4.2.1.116, 4.2.1.17, 4.2.1.55 | RoseRS_2302 or MetaCyc_GH5Z_2336_MONOMER or MetaCyc_GH5Z_3874_MONOMER or MetaCyc_GH5Z_4312_MONOMER | -
5-methyltetrahydrofolate:NAD+ oxidoreductase | H(+) + NADH(2-) + (6R)-5,10-methylenetetrahydrofolate <-> 5-methyltetrahydrofolate(2-) + NAD(+) | intracellular | 1.5.1.20 | RoseRS_2032 or MetaCyc_GH5Z_2061_MONOMER | -
isocitrate hydro-lyase (cis-aconitate-forming) | H2O + cis-aconitate(3-) <-> isocitrate(3-) | intracellular | 4.2.1.3 | RoseRS_0235 | -
Isocitrate:NADP+ oxidoreductase (decarboxylating) | CO(2) + 2-oxoglutarate + NADPH <-> NADP(+) + isocitrate(3-) | intracellular | 1.1.1.42 | RoseRS_0785 | -
5,10-methylenetetrahydrofolate:NADP+ oxidoreductase | (6R)-5,10-methylenetetrahydrofolate + NADP(+) <-> (6R)-5,10-methenyltetrahydrofolate + NADPH | intracellular | 1.5.1.5 | RoseRS_4392 or MetaCyc_GH5Z_4444_MONOMER | -
5,10-Methenyltetrahydrofolate 5-hydrolase (decyclizing) | H2O + (6R)-5,10-methenyltetrahydrofolate <-> H(+) + 10-formyltetrahydrofolate(2-) | intracellular | 3.5.4.9, 6.3.4.3 | RoseRS_4392 or MetaCyc_GH5Z_4444_MONOMER | -
Formate:tetrahydrofolate ligase (ADP-forming) | ATP + formate + (6S)-5,6,7,8-tetrahydrofolate <-> 10-formyltetrahydrofolate(2-) + ADP + phosphate | intracellular | 3.5.4.9, 6.3.4.3 | RoseRS_0219 or RoseRS_0206 or RoseRS_2693 or MetaCyc_GH5Z_221_MONOMER | -
3-oxopropanoate:NADP+ oxidoreductase (CoA-malonylating) | H(+) + malonyl-CoA(5-) + NADPH <-> CoA + 3-oxopropanoate + NADP(+) | intracellular | 1.2.1.-, 1.2.1.18, 1.2.1.75 | RoseRS_3201 | -
3-hydroxypropionate:NADP+ oxidoreductase | H(+) + 3-oxopropanoate + NADPH <-> NADP(+) + 3-hydroxypropanoate | intracellular | 1.1.1.-, 1.1.1.298 | RoseRS_3201 | -
3-hydroxypropionate:CoA ligase (AMP-forming) | diphosphate(3-) + 3-hydroxypropanoyl-CoA(4-) + AMP <-> CoA + ATP + 3-hydroxypropanoate | intracellular | 6.2.1.36 | RoseRS_3202 or MetaCyc_GH5Z_2033_MONOMER | -
propanoyl-CoA:NADP+ 2-oxidoreductase | H(+) + NADPH + acryloyl-CoA(4-) <-> NADP(+) + propionyl-CoA(4-) | intracellular | 1.3.1.-, 1.3.1.84 | RoseRS_3202 | -
formate:NADP+ oxidoreductase | formate + NADP(+) <-> CO(2) + NADPH | intracellular | 1.2.1.2, 1.2.1.43 | MetaCyc_GH5Z_2267_MONOMER | -
2-oxoglutarate:ferredoxin oxidoreductase (decarboxylating) | 2 H(+) + CO(2) + 2 reduced ferredoxin + succinyl-CoA(5-) <-> CoA + 2 oxidized ferredoxin + 2-oxoglutarate | intracellular | 1.2.7.3 | RoseRS_1368 or RoseRS_1369 or RoseRS_1370 or RoseRS_1371 or RoseRS_1551 or RoseRS_1552 or RoseRS_1675 or RoseRS_3003 or RoseRS_3396 or RoseRS_3397 | -
carbon-monoxide,water:ferredoxin oxidoreductase | CO(2) + reduced ferredoxin <-> oxidized ferredoxin + H2O + carbon monoxide(1+) | intracellular | 1.2.7.4 | RoseRS_0340 or RoseRS_0342 | -
pyruvate:ferredoxin 2-oxidoreductase (CoA-acetylating) | H(+) + CO(2) + reduced ferredoxin + acetyl-CoA(4-) <-> CoA + oxidized ferredoxin + pyruvate | intracellular | 1.2.7.-, 1.2.7.1 | RoseRS_1213 or RoseRS_1726 or RoseRS_1727 or RoseRS_1728 or RoseRS_2952 or RoseRS_3003 or MetaCyc_GH5Z_1387_MONOMER | -
ATP:pyruvate,phosphate phosphotransferase | pyruvate + ATP + phosphate <-> H(+) + diphosphate(3-) + AMP + phosphoenolpyruvate | intracellular | 2.7.9.1 | RoseRS_1064 or MetaCyc_GH5Z_1077_MONOMER | -
phosphate:oxaloacetate carboxy-lyase (adding phosphate;phosphoenolpyruvate-forming) | H(+) + oxaloacetate + phosphate <-> CO(2) + H2O + phosphoenolpyruvate | intracellular | 4.1.1.31 | RoseRS_2753 or RoseRS_3110 or RoseRS_2496 | -
ATP:pyruvate,water phosphotransferase | H2O + pyruvate + ATP <-> 2 H(+) + AMP + phosphoenolpyruvate + phosphate | intracellular | 2.7.9.2 | RoseRS_1428 | -
Acetate:CoA ligase (AMP-forming) | diphosphate(3-) + AMP + acetyl-CoA(4-) <-> CoA + acetate + ATP | intracellular | 6.2.1.1 | RoseRS_2003 or RoseRS_2004 or MetaCyc_GH5Z_2032_MONOMER or MetaCyc_GH5Z_2033_MONOMER or MetaCyc_GH5Z_1982_MONOMER | -
ATP:acetate phosphotransferase | acetyl phosphate(2-) + ADP <-> acetate + ATP | intracellular | 2.7.2.1, 2.7.2.15 | - | -
(3S)-citramalyl-CoA pyruvate-lyase (acetyl-CoA-forming) | acetyl-CoA(4-) + pyruvate <-> (3S)-citramalyl-CoA(5-) | intracellular | 4.1.3.22, 4.1.3.24, 4.1.3.25 | RoseRS_4173 | -
(3S)-citramalyl-CoA hydro-lyase (mesaconyl-C4-CoA-forming) | (3S)-citramalyl-CoA(5-) <-> mesaconyl-C4-CoA + H2O | intracellular | - | RoseRS_4177 | -
mesaconyl-CoA C1,C4-CoA-mutase | mesaconyl-C4-CoA <-> mesaconyl-C1-CoA | intracellular | 2.8.3.- | RoseRS_4174 | -
R05076 | H2O + mesaconyl-C1-CoA <-> (2R,3S)-β-methylmalyl-CoA | intracellular | - | RoseRS_4172 | -
L-erythro-3-Methylmalyl-CoA glyoxylate-lyase (propanoyl-CoA-forming) | glyoxylate + propionyl-CoA(4-) <-> (2R,3S)-β-methylmalyl-CoA | intracellular | 4.1.3.24 | RoseRS_4173 | -
Pyruvate:carbon-dioxide ligase (ADP-forming) | pyruvate + ATP + bicarbonate <-> H(+) + oxaloacetate + ADP + phosphate | intracellular | 6.4.1.1 | RoseRS_3692 | -
acetyl-CoA:oxaloacetate C-acetyltransferase [(pro-S)-carboxymethyl-forming, ADP-phosphorylating] | CoA + citrate + ATP <-> acetyl-CoA(4-) + oxaloacetate + ADP + phosphate | intracellular | 2.3.3.8, 4.1.3.6 | RoseRS_3488 | -
Acetyl-CoA:acetyl-CoA C-acetyltransferase | CoA + acetoacetyl-CoA(4-) <-> 2 acetyl-CoA(4-) | intracellular | 2.3.1.16, 2.3.1.9 | RoseRS_0429 or RoseRS_2545 or RoseRS_3911 or RoseRS_4348 | -
Acetyl-CoA:carbon-dioxide ligase (ADP-forming) | H(+) + malonyl-CoA(5-) + ADP + phosphate <-> acetyl-CoA(4-) + ATP + bicarbonate | intracellular | 6.4.1.2 | RoseRS_0392 or RoseRS_0393 or RoseRS_3172 or RoseRS_3199 or RoseRS_3200 or RoseRS_3203 or RoseRS_3603 | -
Propanoyl-CoA:carbon-dioxide ligase (ADP-forming) | H(+) + (S)-methylmalonyl-CoA(5-) + ADP + phosphate <-> ATP + bicarbonate + propionyl-CoA(4-) | intracellular | 6.4.1.3 | RoseRS_3827 | -
acetyl-CoA:phosphate acetyltransferase | CoA + acetyl phosphate(2-) <-> acetyl-CoA(4-) + phosphate | intracellular | 2.3.1.8 | MetaCyc_GH5Z_1832_MONOMER | -
citrate hydro-lyase (cis-aconitate-forming) | H2O + cis-aconitate(3-) <-> citrate | intracellular | 4.2.1.3, 4.2.1.4 | RoseRS_0235 or MetaCyc_GH5Z_237_MONOMER | -
(R)-Methylmalonyl-CoA CoA-carbonylmutase | succinyl-CoA(5-) <-> (R)-methylmalonyl-CoA(5-) | intracellular | 5.4.99.2 | RoseRS_0214 or RoseRS_0544 or RoseRS_0545 or RoseRS_2024 | -
Methylmalonyl-CoA epimerase | (R)-methylmalonyl-CoA(5-) <-> (S)-methylmalonyl-CoA(5-) | intracellular | 5.1.99.1 | RoseRS_0480 | -
3-Hydroxypropionyl-CoA hydro-lyase | H2O + acryloyl-CoA(4-) <-> 3-hydroxypropanoyl-CoA(4-) | intracellular | 4.2.1.116, 4.2.1.17 | RoseRS_3202 or MetaCyc_GH5Z_2336_MONOMER | -

Genes: RoseRS_2003, RoseRS_2004, MetaCyc_GH5Z_2032_MONOMER, MetaCyc_GH5Z_2033_MONOMER, MetaCyc_GH5Z_1982_MONOMER, RoseRS_1368, RoseRS_1369, RoseRS_1370, RoseRS_1371, RoseRS_1551, RoseRS_1552, RoseRS_1675, RoseRS_3003, RoseRS_3396, RoseRS_3397, RoseRS_3250, RoseRS_3930, RoseRS_4175, RoseRS_4176, RoseRS_0235, MetaCyc_GH5Z_237_MONOMER, RoseRS_0253, MetaCyc_GH5Z_703_MONOMER, RoseRS_2970, RoseRS_0429, RoseRS_2545, RoseRS_3911, RoseRS_4348, RoseRS_0214, RoseRS_0544, RoseRS_0545, RoseRS_2024, RoseRS_0480, RoseRS_0785, RoseRS_2753, RoseRS_3110, RoseRS_2496, RoseRS_1064, MetaCyc_GH5Z_1077_MONOMER, RoseRS_0392, RoseRS_0393, RoseRS_3172, RoseRS_3199, RoseRS_3200, RoseRS_3203, RoseRS_3603, RoseRS_4173, MetaCyc_GH5Z_4225_MONOMER, RoseRS_4172, RoseRS_2398, RoseRS_2399, RoseRS_2400, RoseRS_2032, MetaCyc_GH5Z_2061_MONOMER, RoseRS_4392, MetaCyc_GH5Z_4444_MONOMER, RoseRS_0219, RoseRS_0206, RoseRS_2693, MetaCyc_GH5Z_221_MONOMER, RoseRS_0340, RoseRS_0342, RoseRS_2302, MetaCyc_GH5Z_2336_MONOMER, MetaCyc_GH5Z_3874_MONOMER, MetaCyc_GH5Z_4312_MONOMER, RoseRS_3201, RoseRS_3202, RoseRS_3827, RoseRS_4177, RoseRS_4174, RoseRS_1213, RoseRS_1726, RoseRS_1727, RoseRS_1728, RoseRS_2952, MetaCyc_GH5Z_1387_MONOMER, RoseRS_3488, RoseRS_3692, RoseRS_1428, MetaCyc_GH5Z_2267_MONOMER, MetaCyc_GH5Z_1832_MONOMER, MetaCyc_GH5Z_3385_MONOMER